D-Glutamine and D-glutamate metabolism in Bacillus thuringiensis serovar thuringiensis str. IS5056
Subsystem of Path2Models BMID000000142740, a genome-scale metabolic model of Bacillus thuringiensis serovar thuringiensis str. IS5056. It holds 7 reactions and 10 genes.
The model assigns no subsystems; reactions are grouped by the KEGG pathway of their KEGG reaction, so a group may be only a fragment of its pathway. Arrows are two-way because the pipeline did not curate directions.

1. L-Glutamine amidohydrolase, EC 1.4.1.13, 1.4.7.1, 3.5.1.2, 3.5.1.38, 4.3.3.6, 6.3.5.4, 6.3.5.5
   H2O + L-glutamine zwitterion ⇌ NH4(+) + L-glutamate  (intracellular)
   Genes: H175_ch0424 or H175_ch2462 or H175_ch3700

2. L-glutamate:NAD+ oxidoreductase (deaminating), EC 1.4.1.2, 1.4.1.3, 1.4.1.4
   H2O + NAD(+) + L-glutamate ⇌ H(+) + NADH(2-) + NH4(+) + 2-oxoglutarate  (intracellular)
   Genes: H175_ch1435 or H175_ch0455 or H175_ch1490

3. L-Glutamate:NADP+ oxidoreductase (deaminating), EC 1.4.1.13, 1.4.1.2, 1.4.1.3, 1.4.1.4
   H2O + NADP(+) + L-glutamate ⇌ H(+) + NH4(+) + 2-oxoglutarate + NADPH  (intracellular)
   Genes: H175_ch0455 or H175_ch1435 or H175_ch1490

4. D-Glutamine amidohydrolase, EC 3.5.1.2, 3.5.1.35, 3.5.1.38
   NH4(+) + D-glutamate ⇌ D-glutamine + H2O  (intracellular)
   Genes: H175_ch0424 or H175_ch2462

5. glutamate racemase, EC 5.1.1.3
   L-glutamate ⇌ D-glutamate  (intracellular)
   Genes: H175_ch0829 or H175_ch4587

6. UDP-N-acetylmuramoyl-L-alanine:D-glutamate ligase(ADP-forming), EC 6.3.2.9
   H(+) + ADP + phosphate + UDP-N-acetylmuramoyl-L-alanyl-D-glutamate(4-) ⇌ UDP-N-acetylmuramoyl-L-alaninate(3-) + ATP + D-glutamate  (intracellular)
   Genes: H175_ch3975

7. UDP-N-acetylmuramate:L-alanine ligase (ADP-forming), EC 6.3.2.8
   H(+) + UDP-N-acetylmuramoyl-L-alaninate(3-) + ADP + phosphate ⇌ ATP + L-alanine zwitterion + UDP-N-acetyl-alpha-D-muramate  (intracellular)
   Genes: H175_ch4787

Genes: H175_ch1435, H175_ch0455, H175_ch1490, H175_ch0424, H175_ch2462, H175_ch3700, H175_ch4787, H175_ch3975, H175_ch0829, H175_ch4587